Organism: Homo sapiens
Category: Metabolic

Description
A triglyceride (TG, triacylglycerol, TAG, or triacylglyceride) is an ester derived from glycerol and three fatty acids. Triglycerides are the main constituents of body fat in humans and other animals, as well as vegetable fat. They are also present in the blood to enable the bidirectional transference of adipose fat and blood glucose from the liver, and are a major component of human skin oils. (Wikipedia) De novo biosynthesis of triglycerides is also known as the phosphatidic acid pathway, and it is mainly associated with the liver and adipose tissue. All membrane-localized enzymes are coloured dark green in the image. First, dihydroxyacetone phosphate (or glycerone phosphate) from glycolysis is used by the cytosolic enzyme glycerol-3-phosphate dehydrogenase [NAD(+)] to synthesize sn-glycerol 3-phosphate. Second, the mitochondrial outer membrane enzyme glycerol-3-phosphate acyltransferase esterifies an acyl-group to the sn-1 position of sn-glycerol 3-phosphate to form 1-acyl-sn-glycerol 3-phosphate (lysophosphatidic acid or LPA). The next three steps are localized to the endoplasmic reticulum membrane. The enzyme 1-acyl-sn-glycerol-3-phosphate acyltransferase converts LPA into phosphatidic acid (1,2-diacyl-sn-glycerol 3-phosphate) by esterifying an acyl-group to the sn-2 position of the glycerol backbone. Next, magnesium-dependent phosphatidate phosphatase catalyzes the conversion of phosphatidic acid into diacylglycerol. Last, the enzyme diacylglycerol O-acyltransferase synthesizes triacylglycerol from diacylglycerol and a fatty acyl-CoA.

Reactions and transport
1. NADH + Dihydroxyacetone phosphate + Hydrogen Ion => NAD + Glycerol 3-phosphate; catalyst: Glycerol-3-phosphate dehydrogenase [NAD(+)], cytoplasmic (GPD1)
2. Glycerol 3-phosphate + Adrenoyl-CoA => Coenzyme A + LPA(22:4(7Z,10Z,13Z,16Z)/0:0); catalyst: Glycerol-3-phosphate acyltransferase 1, mitochondrial (GPAM)
3. LPA(22:4(7Z,10Z,13Z,16Z)/0:0) + Adrenoyl-CoA => Coenzyme A + PA(22:4(7Z,10Z,13Z,16Z)/22:4(7Z,10Z,13Z,16Z)); catalyst: 1-acyl-sn-glycerol-3-phosphate acyltransferase alpha (AGPAT1)
4. Water + PA(22:4(7Z,10Z,13Z,16Z)/22:4(7Z,10Z,13Z,16Z)) => DG(22:4(7Z,10Z,13Z,16Z)/22:4(7Z,10Z,13Z,16Z)/0:0) + Phosphate; catalyst: Phosphatidate phosphatase LPIN1 (LPIN1)
5. DG(22:4(7Z,10Z,13Z,16Z)/22:4(7Z,10Z,13Z,16Z)/0:0) + Stearidonoyl-CoA => Coenzyme A + TG(22:4(7Z,10Z,13Z,16Z)/22:4(7Z,10Z,13Z,16Z)/18:4(6Z,9Z,12Z,15Z)); catalyst: Diacylglycerol O-acyltransferase 1 (DGAT1)

Linked pathways
Glycolysis via Dihydroxyacetone phosphate

Proteins
Glycerol-3-phosphate acyltransferase 1, mitochondrial (GPAM, Q9HCL2); Glycerol-3-phosphate dehydrogenase [NAD(+)], cytoplasmic (GPD1, P21695); 1-acyl-sn-glycerol-3-phosphate acyltransferase alpha (AGPAT1, Q99943); Diacylglycerol O-acyltransferase 1 (DGAT1, O75907); Phosphatidate phosphatase LPIN1 (LPIN1, Q14693)

Metabolites
Adrenoyl-CoA; Coenzyme A; DG(22:4(7Z,10Z,13Z,16Z)/22:4(7Z,10Z,13Z,16Z)/0:0); Dihydroxyacetone phosphate; Glycerol 3-phosphate; Hydrogen Ion; LPA(22:4(7Z,10Z,13Z,16Z)/0:0); NAD; NADH; PA(22:4(7Z,10Z,13Z,16Z)/22:4(7Z,10Z,13Z,16Z)); Phosphate; Stearidonoyl-CoA; TG(22:4(7Z,10Z,13Z,16Z)/22:4(7Z,10Z,13Z,16Z)/18:4(6Z,9Z,12Z,15Z)); Water

References
PMID 18238778, PMID 21873652, PMID 16214399, PMID 8944226, PMID 24549054, PMID 7772607, PMID 14702039, PMID 17974005

Pathway: De Novo Triacylglycerol Biosynthesis TG(22:4(7Z,10Z,13Z,16Z)/22:4(7Z,10Z,13Z,16Z)/18:4(6Z,9Z,12Z,15Z)) (SMP0025375, PW026250)